One subsystem of Desulfovibrio piger ATCC 29098 (cgj-tang/MAMBO_MCMC_run), a genome-scale metabolic model of Desulfovibrio piger ATCC 29098: 4 reactions and 5 genes.
The model file names no subsystems; reactions are grouped by the subsystem or pathway that their identifiers have in BiGG, VMH, KEGG or MetaCyc, so a group may be only a fragment of its pathway.

1. aminopropanol dehydrogenase, EC 1.1.1.75
   ammonioacetone + H+ + NADH → 1-Aminopropan-2-ol + NAD+  (cytosol)

2. aspartate kinase, irreversible
   L-aspartate(1-) + ATP → 4-Phospho-L-aspartate + ADP  (cytosol)
   Genes: 411464.8.peg.1052 or 411464.8.peg.1079

3. homoserine dehydrogenase (NADH), EC 1.1.1.3
   L-homoserine + NAD+ ⇌ L-Aspartate 4-semialdehyde + H+ + NADH  (cytosol)
   Genes: 411464.8.peg.1414

4. 3-Phospho-D-glycerateNAD+ 2-oxidoreductase, EC 1.1.1.95
   3-Phospho-D-glycerate + NAD+ ⇌ 3-phosphonatooxypyruvate(3-) + H+ + NADH  (cytosol)
   Genes: 411464.8.peg.1613 or 411464.8.peg.2386

Genes: 411464.8.peg.1052, 411464.8.peg.1079, 411464.8.peg.1414, 411464.8.peg.1613, 411464.8.peg.2386

Subsystem: Glycine, serine, alanine, and threonine metabolism